One subsystem of Model Exported from COBRA Toolbox (emilpaulitz/PCM), a genome-scale metabolic model of Arabidopsis thaliana: 3 reactions and 3 genes.

1. ATP:propanoate adenylyltransferase, EC 6.2.1.1
   Adenosine 5-triphosphate + 2 H+, proton + Propanoate <-> Diphosphate, Pyrophosphate + Propionyladenylate  (chloroplast)
   Genes: lcl_AYRZ02000002.1_prot_PHT92114.1_3161

2. Propionyladenylate:CoA propionyltransferase, EC 6.2.1.1
   CoA + 2 H+, proton + Propionyladenylate <-> Adenosine 5-monophosphate + Propanoyl-CoA  (chloroplast)
   Genes: lcl_AYRZ02000002.1_prot_PHT92114.1_3161

3. malonyl-CoA carboxy-lyase (acetyl-CoA-forming), EC 4.1.1.9
   H+, proton + [FA0705] CoA 3:1;O2 [Malonyl-Coenzyme A] -> CO2, carbon dioxide + [FA0705] CoA 2:0 [Acetyl coenzyme A]  (chloroplast)
   Genes: Potri.004G005500 or Potri.011G010400
   Note: Evidence and GPR from Uniprot or BRENDA

Subsystem: Propanoate metabolism